One subsystem of AGORA2 Streptococcus pneumoniae 2080913, a genome-scale metabolic model of Streptococcus pneumoniae 2080913, version 2.01: 13 reactions and 15 genes.

reaction | equation | compartment | EC | gene rule | PMID
N-Acetylneuraminate lyase | N-acetylneuraminate => N-acetyl-D-mannosamine + Pyruvate | cytosol | 4.1.3.3 | AMCSP17_RS10700 | -
N-Acetyl-D-Mannosamine Kinase | N-acetyl-D-mannosamine + ATP => N-acetyl-D-mannosamine 6-phosphate(2-) + ADP + H+ | cytosol | 2.7.1.60 | AMCSP17_RS10695 or AMCSP17_RS13135 | -
N-acetylmannosamine 6-phosphate epimerase | N-acetyl-D-mannosamine 6-phosphate(2-) <=> N-acetyl-D-glucosamine 6-phosphate(2-) | cytosol | 5.1.3.9 | AMCSP17_RS10735 | -
N-Acetylglucosamine-6-Phosphate Deacetylase | N-acetyl-D-glucosamine 6-phosphate(2-) + H2O => Acetate + D-Glucosamine 6-phosphate | cytosol | 3.5.1.25 | AMCSP17_RS12575 | -
Glucosamine-6-Phosphate Deaminase | D-Glucosamine 6-phosphate + H2O => D-Fructose 6-phosphate + Ammonium | cytosol | 3.5.99.6 | AMCSP17_RS09535 | -
Glutamine-Fructose-6-Phosphate Transaminase | D-Fructose 6-phosphate + L-glutamine => D-Glucosamine 6-phosphate + L-glutamate | cytosol | 2.6.1.16 | 914145.3.253.peg | -
Hexosaminidase | N,N-diacetylchitobiose + H2O <=> 2 N-acetyl-D-glucosamine | cytosol | 3.2.1.52 | AMCSP17_RS03515 | -
CMP Sialic Acid Synthase | N-acetylneuraminate + CTP => CMP-N-acetyl-beta-neuraminate(2-) + Diphosphate | cytosol | 2.7.7.43 | AMCSP17_RS09640 | -
UDP-N-Acetylglucosamine Diphosphorylase | N-Acetyl-D-glucosamine 1-phosphate + H+ + UTP => Diphosphate + UDP-N-acetyl-alpha-D-glucosamine(2-) | cytosol | 2.7.7.23 | 914145.3.959_5_4.peg | -
UDP-N-acetylglucosamine 2-epimerase | UDP-N-acetyl-alpha-D-glucosamine(2-) <=> UDP-N-acetyl-D-mannosamine | cytosol | 5.1.3.14 | - | -
beta-1,4-N-acetylmannosaminyltransferase | UDP-N-acetyl-D-mannosamine + Undecaprenyl diphospho N-acetyl-glucosamine <=> N-Acetyl-beta-D-mannosaminyl-1,4-N-acetyl-D- glucosaminyldiphosphoundecaprenol + H+ + UDP | cytosol | 2.4.1.187 | - | -
UDP-N-Acetylglucosamine 4-Epimerase | UDP-N-acetyl-alpha-D-glucosamine(2-) <=> UDP-N-acetyl-D-galactosamine(2-) | cytosol | 5.1.3.7 | AMCSP17_RS11545 or AMCSP17_RS10410 or AMCSP17_RS11370 | -
UDP-N-acetylglucosamine 1-carboxyvinyltransferase (EC 2.5.1.7) | Phosphoenolpyruvate + UDP-N-acetyl-alpha-D-glucosamine(2-) <=> phosphate + UDP-N-acetyl-3-O-(1-carboxyvinyl)-D-glucosamine | cytosol | 2.5.1.7 | AMCSP17_RS08260 or AMCSP17_RS12115 | -

Subsystem: Aminosugar metabolism